AGORA2 Streptococcus gallolyticus subsp gallolyticus TX20005: Glycine, serine, alanine, and threonine metabolism
Organism: Streptococcus gallolyticus subsp gallolyticus TX20005
15 reactions and 18 genes.

reaction | equation | compartment | EC | gene rule | PMID
ASPKi: aspartate kinase, irreversible | L-aspartate + ATP -> 4-Phospho-L-aspartate + ADP | cytosol | - | 545774.3.1966.peg | -
ASAD: aspartate-semialdehyde dehydrogenase | L-Aspartate 4-semialdehyde + NADP+ + phosphate <-> 4-Phospho-L-aspartate + H+ + NADPH | cytosol | 1.2.1.11 | 545774.3.673_2.peg | -
CHOLD: choline dehydrogenase | Choline + NAD+ -> betaine aldehyde + H+ + NADH | cytosol | 1.1.1.-, 1.1.1.1 | FOC63_RS03345 or HMPREF9352_RS01045 or FOC63_RS07350 or HMPREF9352_RS09225 | -
GCCb: glycine cleavage complex | S-Aminomethyldihydrolipoylprotein + 5,6,7,8-Tetrahydrofolate -> Dihydrolipolprotein + 5,10-Methylenetetrahydrofolate + Ammonium | cytosol | 2.1.2.10 | purN or HMPREF9352_RS00085 | -
GHMT2r: Glycine Hydroxymethyltransferase, Reversible | L-serine + 5,6,7,8-Tetrahydrofolate <-> Glycine + H2O + 5,10-Methylenetetrahydrofolate | cytosol | 2.1.2.1 | 545774.3.589.peg | -
GLYD: glycerate dehydrogenase | H+ + 3-hydroxypyruvate + NADH <-> D-glycerate + NAD+ | cytosol | 1.1.1.29 | - | -
HSDx: homoserine dehydrogenase (NADH) | L-homoserine + NAD+ <-> L-Aspartate 4-semialdehyde + H+ + NADH | cytosol | 1.1.1.3 | 545774.3.801.peg | -
HSDy: homoserine dehydrogenase (NADPH) | L-homoserine + NADP+ <-> L-Aspartate 4-semialdehyde + H+ + NADPH | cytosol | 1.1.1.3 | 545774.3.801.peg | -
HSK: homoserine kinase | ATP + L-homoserine -> ADP + H+ + O-phosphonato-L-homoserine(2-) | cytosol | 2.7.1.39 | 545774.3.800_6.peg | -
THRS: Threonine Synthase | H2O + O-phosphonato-L-homoserine(2-) -> phosphate + L-threonine | cytosol | 4.2.3.1 | 545774.3.27.peg | -
THRAi: Threonine aldolase | L-threonine -> Acetaldehyde + Glycine | cytosol | - | 545774.3.1479.peg | -
THRD_L: L-Threonine Deaminase | L-threonine -> 2-Oxobutanoate + Ammonium | cytosol | 4.3.1.19 | 545774.3.1944_1.peg | -
PGCDr: 3-Phospho-D-glycerateNAD+ 2-oxidoreductase | 3-Phospho-D-glycerate + NAD+ <-> 3-phosphonatooxypyruvate(3-) + H+ + NADH | cytosol | 1.1.1.95 | 545774.3.1232.peg or 545774.3.404.peg | -
PSERT: Phosphoserine Transaminase | 3-phosphonatooxypyruvate(3-) + L-glutamate -> 2-Oxoglutarate + O-Phospho-L-serine | cytosol | 2.6.1.52 | 545774.3.1234_2.peg | -
PSP_L: Phosphoserine Phosphatase (L-Serine) | H2O + O-Phospho-L-serine -> phosphate + L-serine | cytosol | 3.1.3.3 | 545774.3.1033_4.peg | -

Genes: 545774.3.673_2.peg, 545774.3.1966.peg, FOC63_RS03345, HMPREF9352_RS01045, FOC63_RS07350, HMPREF9352_RS09225, purN, HMPREF9352_RS00085, 545774.3.589.peg, 545774.3.801.peg, 545774.3.800_6.peg, 545774.3.1232.peg, 545774.3.404.peg, 545774.3.1234_2.peg, 545774.3.1033_4.peg, 545774.3.1479.peg, 545774.3.1944_1.peg, 545774.3.27.peg